Phenylalanine metabolism in Lacticaseibacillus rhamnosus
Subsystem of Lactobacillus rhamnosus strain R709 (Tjmoutinho/Lactobacillus), a genome-scale metabolic model of Lacticaseibacillus rhamnosus. It holds 3 reactions and 6 genes.
The model file names no subsystems; reactions are grouped by the subsystem or pathway that their identifiers have in BiGG, VMH, KEGG or MetaCyc, so a group may be only a fragment of its pathway.

reaction | equation | compartment | EC | gene rule | PMID
rxn01843_c: 2-phenylacetamide amidohydrolase | H2O + H+ + 2-Phenylacetamide ⇌ NH3 + PACT | cytosol | 3.5.1.4 | 47715_._276_._peg_._2659 | -
rxn00171_c: acetaldehyde:NAD+ oxidoreductase (CoA-acetylating) | NAD + CoA + Acetaldehyde ⇌ NADH + Acetyl-CoA + H+ | cytosol | 1.2.1.10 | 47715_._276_._peg_._767 | -
rxn00493_c: L-Phenylalanine:2-oxoglutarate aminotransferase | 2-Oxoglutarate + L-Phenylalanine ⇌ L-Glutamate + Phenylpyruvate | cytosol | 2.6.1.1, 2.6.1.5, 2.6.1.57 | (47715_._276_._peg_._255 or 47715_._276_._peg_._2937) or (47715_._276_._peg_._2104 or 47715_._276_._peg_._2116) | -

Genes: 47715_._276_._peg_._2659, 47715_._276_._peg_._767, 47715_._276_._peg_._255, 47715_._276_._peg_._2937, 47715_._276_._peg_._2104, 47715_._276_._peg_._2116